Cardiolipin Biosynthesis CL(a-13:0/i-20:0/a-25:0/a-25:0) (SMP0047931, PW048837)

Organism: Homo sapiens
Category: Disease

Summary:
Cardiolipin (CL) is an important component of the inner mitochondrial membrane where it constitutes about 20% of the total lipid composition. It is essential for the optimal function of numerous enzymes that are involved in mitochondrial energy metabolism. (Wikipedia) Cardiolipin biosynthesis occurs mainly in the mitochondria, but there also exists an alternative synthesis route for CDP-diacylglycerol that takes place in the endoplasmic reticulum. This second route may supplement this pathway. All membrane-localized enzymes are coloured dark green in the image. First, dihydroxyacetone phosphate (or glycerone phosphate) from glycolysis is used by the cytosolic enzyme glycerol-3-phosphate dehydrogenase [NAD(+)] to synthesize sn-glycerol 3-phosphate. Second, the mitochondrial outer membrane enzyme glycerol-3-phosphate acyltransferase esterifies an acyl-group to the sn-1 position of sn-glycerol 3-phosphate to form 1-acyl-sn-glycerol 3-phosphate (lysophosphatidic acid or LPA). Third, the enzyme 1-acyl-sn-glycerol-3-phosphate acyltransferase converts LPA into phosphatidic acid (PA or 1,2-diacyl-sn-glycerol 3-phosphate) by esterifying an acyl-group to the sn-2 position of the glycerol backbone. PA is then transferred to the inner mitochondrial membrane to continue cardiolipin synthesis. Fourth, magnesium-dependent phosphatidate cytidylyltransferase catalyzes the conversion of PA into CDP-diacylglycerol. Fifth, CDP-diacylglycerol--glycerol-3-phosphate 3-phosphatidyltransferase synthesizes phosphatidylglycerophosphate (PGP). Sixth, phosphatidylglycerophosphatase and protein-tyrosine phosphatase dephosphorylates PGP to form phosphatidylglycerol (PG). Last, cardiolipin synthase catalyzes the synthesis of cardiolipin by transferring a phosphatidyl group from a second CDP-diacylglycerol to PG. It requires a divalent metal cation cofactor. Newly synthesized cardiolipins undergo remodeling, a process carried out by the enzyme tafazzin. A mutated tafazzin gene disrupts this post-synthetic remodeling and causes Barth syndrome (BTHS), an X-linked human disease (PMID: 16973164). BTHS patients seem to lack acyl specificity and consequently, many potential cardiolipin species can exist (PMID: 16226238).

Reactions:
1. NADH + Dihydroxyacetone phosphate + Hydrogen Ion => NAD + Glycerol 3-phosphate; catalysed by Glycerol-3-phosphate dehydrogenase [NAD(+)], cytoplasmic (GPD1)
2. Anteisotridecanoyl-CoA + Glycerol 3-phosphate => Coenzyme A + LPA(a-13:0/0:0); catalysed by Glycerol-3-phosphate acyltransferase 1, mitochondrial (GPAM)
3. LPA(a-13:0/0:0) + Isoeicosanoyl-CoA => Coenzyme A + PA(a-13:0/i-20:0); catalysed by 1-acyl-sn-glycerol-3-phosphate acyltransferase epsilon (AGPAT5)
4. Cytidine triphosphate + PA(a-13:0/i-20:0) => CDP-DG(a-13:0/i-20:0) + Pyrophosphate; catalysed by Phosphatidate cytidylyltransferase 2 (CDS2); EC 2.7.7.41
5. CDP-DG(a-13:0/i-20:0) + Glycerol 3-phosphate => Cytidine monophosphate + PGP(a-13:0/i-20:0); catalysed by CDP-diacylglycerol--glycerol-3-phosphate 3-phosphatidyltransferase, mitochondrial (PGS1); EC 2.7.8.5
6. Water + PGP(a-13:0/i-20:0) => PG(a-13:0/i-20:0) + Phosphate; catalysed by Phosphatidylglycerophosphatase and protein-tyrosine phosphatase 1 (PTPMT1)
7. PG(a-13:0/i-20:0) + CDP-DG(a-25:0/a-25:0) => Cytidine monophosphate + CL(a-13:0/i-20:0/a-25:0/a-25:0); catalysed by Cardiolipin synthase (CRLS1)

Linked pathways:
Glycolysis via Dihydroxyacetone phosphate

Proteins:
Phosphatidate cytidylyltransferase 2 (CDS2, O95674); Cardiolipin synthase (CRLS1, Q9UJA2); CDP-diacylglycerol--glycerol-3-phosphate 3-phosphatidyltransferase, mitochondrial (PGS1, Q32NB8); Glycerol-3-phosphate acyltransferase 1, mitochondrial (GPAM, Q9HCL2); Glycerol-3-phosphate dehydrogenase [NAD(+)], cytoplasmic (GPD1, P21695); Phosphatidylglycerophosphatase and protein-tyrosine phosphatase 1 (PTPMT1, Q8WUK0); 1-acyl-sn-glycerol-3-phosphate acyltransferase epsilon (AGPAT5, Q9NUQ2)

Metabolites:
Anteisotridecanoyl-CoA; CDP-DG(a-13:0/i-20:0); CDP-DG(a-25:0/a-25:0); CL(a-13:0/i-20:0/a-25:0/a-25:0); Coenzyme A; Cytidine monophosphate; Cytidine triphosphate; Dihydroxyacetone phosphate; Glycerol 3-phosphate; Hydrogen Ion; Isoeicosanoyl-CoA; LPA(a-13:0/0:0); NAD; NADH; PA(a-13:0/i-20:0); PG(a-13:0/i-20:0); PGP(a-13:0/i-20:0); Phosphate; Pyrophosphate; Water

References:
PMID 16678169, PMID 21173190, PMID 22409430, PMID 18238778, PMID 16460752, PMID 24549054, PMID 7772607, PMID 14702039, PMID 17974005